Polycyclic aromatic hydrocarbon degradation in Arthrobacter aurescens (strain TC1)
Subsystem of Path2Models BMID000000140668, a genome-scale metabolic model of Arthrobacter aurescens (strain TC1). It holds 9 reactions and 10 genes.
The model assigns no subsystems; reactions are grouped by the KEGG pathway of their KEGG reaction, so a group may be only a fragment of its pathway. Arrows are two-way because the pipeline did not curate directions.

- 2 H(+) + 3-carboxy-cis,cis-muconate(3-) <-> 3,4-dihydroxybenzoate + dioxygen in the intracellular. Protocatechuate:oxygen 3,4-oxidoreductase (decyclizing) (EC 1.13.11.3), encoded by AAur_4043 or AAur_4044 or MetaCyc_GI59_4042_MONOMER or MetaCyc_GI59_4043_MONOMER. KEGG R01631.
- 2 H(+) + NADH(2-) + salicylate + dioxygen <-> CO(2) + catechol + H2O + NAD(+) in the intracellular. salicylate,NADH:oxygen oxidoreductase (1-hydroxylating, decarboxylating) (EC 1.14.13.1), encoded by AAur_0334. KEGG R00818.
- 2 H(+) + NADH(2-) + 1-hydroxy-2-naphthoate + dioxygen <-> CO(2) + H2O + NAD(+) + naphthalene-1,2-diol in the intracellular. 1-hydroxy-2-naphthoate,NADH:oxygen oxidoreductase (2-hydroxylating, decarboxylating) (EC 1.14.13.1, 1.14.13.135), encoded by AAur_0334. KEGG R05632.
- H2O + 9,10-epoxy-9,10-dihydrophenanthrene + NAD(+) <-> H(+) + NADH(2-) + phenanthrene + dioxygen in the intracellular. phenanthrene 9,10-monooxygenase (EC 1.14.13.-), encoded by AAur_0616 or AAur_1438. KEGG R05653.
- H2O + 1-phenanthrol + NAD(+) <-> H(+) + NADH(2-) + phenanthrene + dioxygen in the intracellular. R05655 (EC 1.14.13.-), encoded by AAur_0616 or AAur_1438. KEGG R05655.
- H2O + 1,2-epoxy-1,2-dihydrophenanthrene + NAD(+) <-> H(+) + NADH(2-) + phenanthrene + dioxygen in the intracellular. phenanthrene 1,2-monooxygenase (EC 1.14.13.-), encoded by AAur_0616 or AAur_1438. KEGG R05654.
- 1-phenanthrol + CH3-R <-> L-argininium(1+) + 1-methoxyphenanthrene in the intracellular. R05657 (EC 2.1.1.-), encoded by AAur_0375 or AAur_1788 or AAur_2127. KEGG R05657.
- CH3-R + 1-Hydroxy-6-methoxypyrene <-> 1,6-Dimethoxypyrene + L-argininium(1+) in the intracellular. R09180 (EC 2.1.1.-), encoded by AAur_0375 or AAur_1788 or AAur_2127. KEGG R09180.
- H(+) + S-adenosyl-L-homocysteine + 1-Methoxypyrene <-> S-adenosyl-L-methionine + 1-Hydroxypyrene in the intracellular. R09177 (EC 2.1.1.-), encoded by AAur_0375 or AAur_1788 or AAur_2127. KEGG R09177.

Genes: AAur_4043, AAur_4044, MetaCyc_GI59_4042_MONOMER, MetaCyc_GI59_4043_MONOMER, AAur_0334, AAur_0616, AAur_1438, AAur_0375, AAur_1788, AAur_2127